Sphingolipid metabolism in Thermus thermophilus (strain HB27 / ATCC BAA-163 / DSM 7039)
Subsystem of Path2Models BMID000000140556, a genome-scale metabolic model of Thermus thermophilus (strain HB27 / ATCC BAA-163 / DSM 7039). It holds 3 reactions and 3 genes.
The model assigns no subsystems; reactions are grouped by the KEGG pathway of their KEGG reaction, so a group may be only a fragment of its pathway. Arrows are two-way because the pipeline did not curate directions.

1. Digalactosylceramide galactohydrolase, EC 3.2.1.22
   H2O + lactosyl-N-acylsphingosine <-> D-galactosyl-N-acylsphingosine + D-galactopyranose  (intracellular)
   Genes: TT_P0072
   KEGG R04019, R06094

2. R06099, EC 3.2.1.23
   H2O + lactosyl-N-acylsphingosine <-> beta-D-glucosyl-(1<->1)-ceramide + D-galactopyranose  (intracellular)
   Genes: TT_P0220 or TT_P0222
   KEGG R03355, R06099

3. UDP-galactose:beta-D-glucosyl-(1<->1)-ceramide beta-1,4-galactosyltransferase, EC 2.4.1.274, 2.4.1.275
   H(+) + UDP + lactosyl-N-acylsphingosine <-> beta-D-glucosyl-(1<->1)-ceramide + UDP-alpha-D-galactose  (intracellular)
   Genes: TT_P0220 or TT_P0222
   KEGG R03354, R06276